Generic genome-scale metabolic model of Homo sapiens (QuantitativeBiology/ai-hackathon-humangem): Beta oxidation of unsaturated fatty acids (n-7) (mitochondrial)
Organism: Homo sapiens
17 reactions and 12 genes.

reaction | equation | compartment | EC | gene rule | PMID
MAR03240: medium-chain acyl-CoA dehydrogenase ((13Z)-eicosenoyl-CoA) | (13Z)-eicosenoyl-CoA + FAD => FADH2 + trans,cis-2,13-eicosadienoyl-CoA | mitochondria | 1.3.8.7, 1.3.8.8, 1.3.8.9, 1.3.99.- | ACADVL or ACADL or ACADM or ACAD9 | -
MAR03241: hydroxyacyl-CoA dehydrogenase trifunctional multienzyme complex | H2O + trans,cis-2,13-eicosadienoyl-CoA => 3(S)-hydroxy-13-cis-eicosenoyl-CoA | mitochondria | 4.2.1.17 | HADHA | -
MAR03242: 3-hydroxyacyl-CoA dehydrogenase (3(S)-hydroxy-13-cis-eicosenoyl-CoA) | 3(S)-hydroxy-13-cis-eicosenoyl-CoA + NAD+ => 3-oxo-13-cis-eicosenoyl-CoA + H+ + NADH | mitochondria | 1.1.1.35, 1.1.1.211 | HSD17B10 and HADHA and HADH | -
MAR03243: acetyl-CoA C-acyltransferase (3-oxo-13-cis-eicosenoyl-CoA) | 3-oxo-13-cis-eicosenoyl-CoA + CoA => acetyl-CoA + cis-vaccenoyl-CoA | mitochondria | 2.3.1.16, 1.1.1.211 | HADHA and HADHB and ACAA2 | -
MAR03244: medium-chain acyl-CoA dehydrogenase (cis-vaccenoyl-CoA) | cis-vaccenoyl-CoA + FAD => FADH2 + trans,cis-octadeca-2,11-dienoyl-CoA | mitochondria | 1.3.8.7, 1.3.8.8, 1.3.8.9, 1.3.99.- | ACADVL or ACADL or ACADM or ACAD9 | -
MAR03245: hydroxyacyl-CoA dehydrogenase trifunctional multienzyme complex | H2O + trans,cis-octadeca-2,11-dienoyl-CoA => (S)-3-hydroxy-11-cis-octadecenoyl-CoA | mitochondria | 4.2.1.17 | HADHA | -
MAR03246: 3-hydroxyacyl-CoA dehydrogenase ((S)-3-hydroxy-11-cis-octadecenoyl-CoA) | (S)-3-hydroxy-11-cis-octadecenoyl-CoA + NAD+ => 3-oxo-11-cis-octadecenoyl-CoA + H+ + NADH | mitochondria | 1.1.1.35, 1.1.1.211 | HSD17B10 and HADHA and HADH | -
MAR03247: acetyl-CoA C-acyltransferase (3-oxo-11-cis-octadecenoyl-CoA) | 3-oxo-11-cis-octadecenoyl-CoA + CoA => acetyl-CoA + palmitoleoyl-CoA | mitochondria | 2.3.1.16, 1.1.1.211 | HADHA and HADHB and ACAA2 | -
MAR03250: medium-chain acyl-CoA dehydrogenase (palmitoleoyl-CoA) | FAD + palmitoleoyl-CoA => FADH2 + trans,cis-hexadeca-2,9-dienoyl-CoA | mitochondria | 1.3.8.7, 1.3.8.8, 1.3.8.9, 1.3.99.- | ACADVL or ACADL or ACADM or ACAD9 | 1047780, 8973539, 11135616
MAR03252: hydroxyacyl-CoA dehydrogenase trifunctional multienzyme complex | H2O + trans,cis-hexadeca-2,9-dienoyl-CoA => (S)-3-hydroxypalmitoleoyl-CoA | mitochondria | 4.2.1.17 | HADHA | 9920399, 10407780, 9568246, 7923814
MAR03254: 3-hydroxyacyl-CoA dehydrogenase ((S)-3-hydroxypalmitoleoyl-CoA) | (S)-3-hydroxypalmitoleoyl-CoA + NAD+ => 3-oxopalmitoleoyl-CoA + H+ + NADH | mitochondria | 1.1.1.35, 1.1.1.211 | HSD17B10 and HADHA and HADH | 7923814, 8319713, 11427448, 9920399
MAR03256: acetyl-CoA C-acyltransferase (3-oxopalmitoleoyl-CoA) | 3-oxopalmitoleoyl-CoA + CoA => (7Z)-tetradecenoyl-CoA + acetyl-CoA | mitochondria | 2.3.1.16, 1.1.1.211 | HADHA and HADHB and ACAA2 | 7923814, 9920399, 9568246
MAR03258: medium-chain acyl-CoA dehydrogenase ((7Z)-tetradecenoyl-CoA) | (7Z)-tetradecenoyl-CoA + FAD => FADH2 + trans,cis-myristo-2,7-dienoyl-CoA | mitochondria | 1.3.8.7, 1.3.8.8, 1.3.8.9, 1.3.99.- | ACADVL or ACADL or ACADM or ACAD9 | 1047780, 8973539, 11135616
MAR03260: hydroxyacyl-CoA dehydrogenase trifunctional multienzyme complex | H2O + trans,cis-myristo-2,7-dienoyl-CoA => cis-(3S)-hydroxytetradec-7-enoyl-CoA | mitochondria | 4.2.1.17 | HADHA | 9568246, 7923814, 9920399, 10407780
MAR03262: 3-hydroxyacyl-CoA dehydrogenase (cis-(3S)-hydroxytetradec-7-enoyl-CoA) | cis-(3S)-hydroxytetradec-7-enoyl-CoA + NAD+ => 3-oxomyrist-7-enoyl-CoA + H+ + NADH | mitochondria | 1.1.1.35, 1.1.1.211 | HSD17B10 and HADHA and HADH | 8319713, 11427448, 9920399, 7923814
MAR03264: acetyl-CoA C-acyltransferase (3-oxomyrist-7-enoyl-CoA) | 3-oxomyrist-7-enoyl-CoA + CoA => (5Z)-dodecenoyl-CoA + acetyl-CoA | mitochondria | 2.3.1.16, 1.1.1.211 | HADHA and HADHB and ACAA2 | 9920399, 9568246, 7923814
MAR03272: 3-cis-Dodecenoyl-CoA delta3-cis-delta2-trans-isomerase | (2E)-dodecenoyl-CoA <=> (5Z)-dodecenoyl-CoA | mitochondria | 5.3.3.8, 5.3.3.- | ECH1 or ECI1 or ECI2 | 8486162